A KEGG organism pathway
Organism: Pseudoxanthomonas suwonensis J1 (Prokaryotes > Bacteria > other Gammaproteobacteria > Pseudoxanthomonas)
Projected from a reference pathway through KEGG orthologs, so not all of it need apply to this organism.

[Reactions]
1-Hydroxymethylnaphthalene => 1-Naphthaldehyde. 1-Hydroxymethylnaphthalene + NAD+ <=> 1-Naphthaldehyde + NADH + H+ (R06917, EC 1.1.1.1). Catalysed by S-(hydroxymethyl)glutathione dehydrogenase / alcohol dehydrogenase: WQ53_09655; alcohol dehydrogenase, propanol-preferring: WQ53_08350.
(2-Naphthyl)methanol => 2-Naphthaldehyde. (2-Naphthyl)methanol + NAD+ <=> 2-Naphthaldehyde + NADH + H+ (R06927, EC 1.1.1.1). Catalysed by S-(hydroxymethyl)glutathione dehydrogenase / alcohol dehydrogenase: WQ53_09655; alcohol dehydrogenase, propanol-preferring: WQ53_08350.

The pathway described above: Naphthalene degradation - Pseudoxanthomonas suwonensis J1
KEGG pathway psuw00626
Class: Metabolism > Xenobiotics biodegradation and metabolism
